Pyruvate metabolism in Staphylococcus aureus M1
Subsystem of Path2Models BMID000000142327, a genome-scale metabolic model of Staphylococcus aureus M1. It holds 37 reactions and 50 genes.
The model assigns no subsystems; reactions are grouped by the KEGG pathway of their KEGG reaction, so a group may be only a fragment of its pathway. Arrows are two-way because the pipeline did not curate directions.

1. Acetyl-CoA:acetyl-CoA C-acetyltransferase (MNXR341_i), EC 2.3.1.16, 2.3.1.9
   CoA + acetoacetyl-CoA(4-) <=> 2 acetyl-CoA(4-)  (intracellular)
   Genes: BN843_3600 or BN843_5690

2. acetyl-CoA:enzyme N6-(dihydrolipoyl)lysine S-acetyltransferase (MNXR15075_i), EC 2.3.1.12
   dihydrolipoylprotein + acetyl-CoA(4-) <=> CoA + [Dihydrolipoyllysine-residue acetyltransferase] S-acetyldihydrolipoyllysine  (intracellular)
   Genes: BN843_10000 or BN843_10010 or BN843_15240 or BN843_9980 or BN843_9990

3. R03270 (MNXR59470_i), EC 1.2.4.1
   H(+) + [Dihydrolipoyllysine-residue acetyltransferase] S-acetyldihydrolipoyllysine + Thiamine diphosphate <=> 2-Hydroxyethyl-ThPP + Enzyme N6-(lipoyl)lysine  (intracellular)
   Genes: BN843_9980 or BN843_9990 or BN843_10000 or BN843_10010 or BN843_15240

4. pyruvate:thiamin diphosphate acetaldehydetransferase (decarboxylating) (MNXR59103_i), EC 1.2.4.1, 2.2.1.6, 4.1.1.1
   H(+) + H(+) + pyruvate + Thiamine diphosphate <=> CO(2) + 2-Hydroxyethyl-ThPP  (intracellular)
   Genes: BN843_9980 or BN843_9990 or BN843_20870 or BN843_20880 or BN843_22490 or BN843_10000 or BN843_10010 or BN843_15240

5. ATP:oxaloacetate carboxy-lyase (transphosphorylating;phosphoenolpyruvate-forming) (MNXR4383_i), EC 4.1.1.49
   CO(2) + ADP + phosphoenolpyruvate <=> ATP + oxaloacetate  (intracellular)
   Genes: BN843_17930

6. Pyruvate:carbon-dioxide ligase (ADP-forming) (MNXR4112_i), EC 6.4.1.1
   pyruvate + ATP + bicarbonate <=> H(+) + oxaloacetate + ADP + phosphate  (intracellular)
   Genes: BN843_10190

7. (S)-Malate:(acceptor) oxidoreductase (MNXR59231_i), EC 1.1.5.4, 1.1.99.16
   H(+) + FAD + (S)-malate <=> H(+) + FADH2 + oxaloacetate  (intracellular)
   Genes: BN843_24060 or BN843_26430

8. (S)-Lactate:oxaloacetate oxidoreductase (MNXR6946_i), EC 1.1.99.7
   pyruvate + (S)-malate <=> (S)-lactate + oxaloacetate  (intracellular)
   Genes: BN843_2390 or BN843_26380

9. (S)-Lactate:NAD+ oxidoreductase (MNXR3215_i), EC 1.1.1.27
   H(+) + NADH(2-) + pyruvate <=> (S)-lactate + NAD(+)  (intracellular)
   Genes: BN843_2390 or BN843_26380

10. (S)-Lactate:ferricytochrome-c 2-oxidoreductase (MNXR3190_i), EC 1.1.2.3
   2 H(+) + pyruvate + 2 ferrocytochrome c <=> (S)-lactate + 2 ferricytochrome c  (intracellular)
   Genes: BN843_2390 or BN843_26380

11. Acetaldehyde:NAD+ oxidoreductase (MNXR657_i), EC 1.17.1.4, 1.2.1.18, 1.2.1.19, 1.2.1.21, 1.2.1.22, 1.2.1.24, 1.2.1.28, 1.2.1.3, 1.2.1.31, 1.2.1.32, 1.2.1.36, 1.2.1.39, 1.2.1.41, 1.2.1.46, 1.2.1.47, 1.2.1.48, 1.2.1.5, 1.2.1.69, 1.2.1.8, 1.5.1.12
   H2O + acetaldehyde + NAD(+) <=> 2 H(+) + NADH(2-) + acetate  (intracellular)
   Genes: BN843_1730 or BN843_19610 or BN843_21590

12. ATP:acetate phosphotransferase (MNXR390_i), EC 2.7.2.1, 2.7.2.15
   acetyl phosphate(2-) + ADP <=> acetate + ATP  (intracellular)
   Genes: BN843_17140

13. ATP:acetate adenylyltransferase (MNXR56306_i), EC 6.2.1.1
   H(+) + acetate + ATP <=> diphosphate(3-) + acetyl AMP  (intracellular)
   Genes: BN843_17360 or BN843_26440

14. acetyl adenylate:CoA acetyltransferase (MNXR56276_i), EC 6.2.1.1
   H(+) + AMP + acetyl-CoA(4-) <=> CoA + acetyl AMP  (intracellular)
   Genes: BN843_17360 or BN843_26440

15. diphosphate:acetate phosphotransferase (MNXR8294_i), EC 2.7.2.12
   acetyl phosphate(2-) + phosphate <=> diphosphate(3-) + acetate  (intracellular)
   Genes: BN843_17140

16. Acetaldehyde:NADP+ oxidoreductase (MNXR658_i), EC 1.2.1.3, 1.2.1.4, 1.2.1.5
   H2O + NADP(+) + acetaldehyde <=> 2 H(+) + acetate + NADPH  (intracellular)
   Genes: BN843_1730 or BN843_19610 or BN843_21590

17. Acetyl phosphate phosphohydrolase (MNXR461_i), EC 3.6.1.7
   H2O + acetyl phosphate(2-) <=> H(+) + acetate + phosphate  (intracellular)
   Genes: BN843_13180

18. Acetate:CoA ligase (ADP-forming) (MNXR9724_i), EC 6.2.1.13
   CoA + acetate + ATP <=> acetyl-CoA(4-) + ADP + phosphate  (intracellular)
   Genes: BN843_17360 or BN843_26440

19. acetyl-CoA:3-methyl-2-oxobutanoate C-acetyltransferase (thioester-hydrolysing, carboxymethyl-forming) (MNXR3135_i), EC 2.3.3.13, 4.1.3.12
   H2O + acetyl-CoA(4-) + 3-methyl-2-oxobutanoate <=> H(+) + CoA + (2S)-2-isopropylmalate(2-)  (intracellular)
   Genes: BN843_20900

20. acetaldehyde:NAD+ oxidoreductase (CoA-acetylating) (MNXR353_i), EC 1.2.1.10
   H(+) + NADH(2-) + acetyl-CoA(4-) <=> CoA + acetaldehyde + NAD(+)  (intracellular)
   Genes: BN843_1530

21. enzyme N6-(dihydrolipoyl)lysine:NAD+ oxidoreductase (MNXR60456_i), EC 1.8.1.4
   H(+) + NADH(2-) + Enzyme N6-(lipoyl)lysine <=> dihydrolipoylprotein + NAD(+)  (intracellular)
   Genes: BN843_10010 or BN843_15240 or BN843_11970 or BN843_11980 or BN843_13280 or BN843_13290 or BN843_15210 or BN843_15220 or BN843_15230 or BN843_10000 or BN843_9980 or BN843_9990

22. (R)-Lactate:NAD+ oxidoreductase (MNXR3212_i), EC 1.1.1.28
   H(+) + NADH(2-) + pyruvate <=> (R)-lactate + NAD(+)  (intracellular)
   Genes: BN843_25600 or BN843_25960

23. (S)-malate:NAD+ oxidoreductase (decarboxylating) (MNXR3470_i), EC 1.1.1.38, 1.1.1.39, 1.1.1.40, 4.1.1.3
   NAD(+) + (S)-malate <=> NADH(2-) + CO(2) + pyruvate  (intracellular)
   Genes: BN843_17050

24. Pyruvate:oxygen 2-oxidoreductase (phosphorylating) (MNXR4372_i), EC 1.2.3.3
   H(+) + pyruvate + dioxygen + phosphate <=> CO(2) + hydrogen peroxide + acetyl phosphate(2-)  (intracellular)
   Genes: BN843_25740

25. acetyl-CoA:phosphate acetyltransferase (MNXR4502_i), EC 2.3.1.8
   CoA + acetyl phosphate(2-) <=> acetyl-CoA(4-) + phosphate  (intracellular)
   Genes: BN843_5810

26. Acetyl-CoA:formate C-acetyltransferase (MNXR4175_i), EC 1.97.1.4, 2.3.1.54
   CoA + pyruvate <=> acetyl-CoA(4-) + formate  (intracellular)
   Genes: BN843_2240 or BN843_10000 or BN843_10010 or BN843_15240 or BN843_9980 or BN843_9990

27. Acetyl-CoA:carbon-dioxide ligase (ADP-forming) (MNXR358_i), EC 6.4.1.2
   H(+) + malonyl-CoA(5-) + ADP + phosphate <=> acetyl-CoA(4-) + ATP + bicarbonate  (intracellular)
   Genes: BN843_15320 or BN843_15330 or BN843_16080 or BN843_16090 or BN843_17030 or BN843_17040

28. pyruvate:ferredoxin 2-oxidoreductase (CoA-acetylating) (MNXR56605_i), EC 1.2.7.-, 1.2.7.1
   H(+) + CO(2) + reduced ferredoxin + acetyl-CoA(4-) <=> CoA + oxidized ferredoxin + pyruvate  (intracellular)
   Genes: BN843_10000 or BN843_10010 or BN843_15240 or BN843_2240 or BN843_9980 or BN843_9990

29. ATP:pyruvate 2-O-phosphotransferase (MNXR4545_i), EC 2.7.1.40
   pyruvate + ATP <=> H(+) + ADP + phosphoenolpyruvate  (intracellular)
   Genes: BN843_17010 or BN843_14040

30. NTP:pyruvate O2-phosphotransferase (MNXR15015_i), EC 2.7.1.40
   pyruvate + ribonucleoside triphosphate <=> ribonucleoside diphosphate + phosphoenolpyruvate  (intracellular)
   Genes: BN843_17010

31. phosphate:oxaloacetate carboxy-lyase (adding phosphate;phosphoenolpyruvate-forming) (MNXR4381_i), EC 4.1.1.31
   H(+) + oxaloacetate + phosphate <=> CO(2) + H2O + phosphoenolpyruvate  (intracellular)
   Genes: BN843_17930

32. GTP:oxaloacetate carboxy-lyase (adding GTP;phosphoenolpyruvate-forming) (MNXR55831_i), EC 4.1.1.32
   H(+) + oxaloacetate + GTP <=> CO(2) + GDP(2-) + phosphoenolpyruvate  (intracellular)
   Genes: BN843_17930

33. ITP:oxaloacetate carboxy-lyase (adding ITP; phosphoenolpyruvate-forming) (MNXR57656_i), EC 4.1.1.32, 4.1.1.49
   H(+) + CO(2) + phosphoenolpyruvate + IDP <=> ITP(3-) + oxaloacetate  (intracellular)
   Genes: BN843_17930

34. oxaloacetate carboxy-lyase (pyruvate-forming) (MNXR3932_i), EC 1.1.1.38, 1.1.1.40, 4.1.1.-, 4.1.1.3
   H(+) + oxaloacetate <=> CO(2) + pyruvate  (intracellular)
   Genes: BN843_10190

35. ATP:pyruvate,water phosphotransferase (MNXR4414_i), EC 2.7.9.2
   H2O + pyruvate + ATP <=> 2 H(+) + AMP + phosphoenolpyruvate + phosphate  (intracellular)
   Genes: BN843_17010

36. Succinate:ubiquinone oxidoreductase (MNXR35686_i), EC 1.3.5.1
   succinate(2-) + Ubiquinone <=> Ubiquinol + fumarate(2-)  (intracellular)
   Genes: BN843_10510 or BN843_10520 or BN843_10530

37. (S)-malate hydro-lyase (fumarate-forming) (MNXR2338_i), EC 4.2.1.2
   H2O + fumarate(2-) <=> (S)-malate  (intracellular)
   Genes: BN843_18620

Genes: BN843_1730, BN843_19610, BN843_21590, BN843_9980, BN843_9990, BN843_20870, BN843_20880, BN843_22490, BN843_10000, BN843_10010, BN843_15240, BN843_2390, BN843_26380, BN843_17010, BN843_14040, BN843_11970, BN843_11980, BN843_13280, BN843_13290, BN843_15210, BN843_15220, BN843_15230, BN843_17930, BN843_18620, BN843_10190, BN843_3600, BN843_5690, BN843_20900, BN843_1530, BN843_5810, BN843_17140, BN843_25600, BN843_25960, BN843_17050, BN843_2240, BN843_24060, BN843_26430, BN843_25740, BN843_17360, BN843_26440, BN843_15320, BN843_15330, BN843_16080, BN843_16090, BN843_17030, BN843_17040, BN843_13180, BN843_10510, BN843_10520, BN843_10530